EMBL GEMs Scardovia wiggsiae F0424: Polyprenyl Metabolism
Organism: Scardovia wiggsiae F0424
4 reactions and 1 gene.
The model file names no subsystems; reactions are grouped by the subsystem or pathway that their identifiers have in BiGG, VMH, KEGG or MetaCyc, so a group may be only a fragment of its pathway.

reaction | equation | compartment | EC | gene rule | PMID
DCPDPS | Farnesyl diphosphate + 7 Isopentenyl diphosphate → 7 Diphosphate + (E,E,E,E,E,E,E,Z,Z) Decaprenyl diphosphate | cytosol | - | - | -
UDPDPS2 | Isopentenyl diphosphate + (E,E,E,E,E,E,E,Z,Z) Decaprenyl diphosphate → Diphosphate + Undecaprenyl diphosphate | cytosol | - | WP_007148077.1 | -
Decaprenyl synthase | Farnesyl diphosphate + 7 Isopentenyl diphosphate → 7 Diphosphate + All trans Decaprenyl diphosphate | cytosol | 2.5.1.91 | - | -
Undecaprenyl-diphosphate synthase | Isopentenyl diphosphate + All trans Decaprenyl diphosphate → Diphosphate + Undecaprenyl diphosphate | cytosol | - | WP_007148077.1 | -